Leaf67 (apachecolab/GEM-Generation-Pipeline): Biotin metabolism
Organism: an organism or community that the file does not name
5 reactions and 5 genes.

- L-Alanine + H+ + Pimeloyl-CoA <=> 8-Amino-7-oxononanoate + CO_2 + CoA in the cytosol. 8-amino-7-oxononanoate synthase (EC 2.3.1.47), encoded by WP_055999437.1 or (WP_055999437.1 and WP_082449724.1).
- 8-Amino-7-oxononanoate + S-Adenosyl-L-methionine <=> S-Adenosyl-4-methylthio-2-oxobutanoate + 7,8-Diaminononanoate in the cytosol. Adenosylmethionine-8-amino-7-oxononanoate transaminase (EC 2.6.1.62), encoded by WP_055999443.1.
- ATP + CO_2 + 7,8-Diaminononanoate => ADP + Dethiobiotin + 3 H+ + Phosphate in the cytosol. Dethiobiotin synthase (EC 6.3.3.3), encoded by WP_055999439.1.
- Dethiobiotin + 2 Sulfur <=> Biotin + Hydrogen sulfide in the cytosol. Biotin synthase (EC 2.8.1.6), encoded by WP_056000110.1.
- S-Adenosyl-L-methionine + Dethiobiotin + Sulfur => Biotin + 5'-Deoxyadenosine + H+ + L-Methionine in the cytosol. Biotin synthase (EC 2.8.1.6), encoded by WP_056000110.1.